AGORA2 Escherichia coli DEC1E: Phenylpropanoid biosynthesis
Organism: Escherichia coli DEC1E
4 reactions and 2 genes.

- Coniferaldehyde + H2O + NADP+ <-> Ferulate + 2 H+ + NADPH in the cytosol. Coniferyl aldehyde:NADP oxidoreductase, encoded by BF02_RS16835 or WP_001339595.1.
- Coniferaldehyde + H2O + NAD+ <-> Ferulate + 2 H+ + NADH in the cytosol. Coniferyl aldehyde:NAD oxidoreductase, encoded by BF02_RS16835 or WP_001339595.1.
- H2O + NADP+ + Sinapaldehyde <-> 2 H+ + NADPH + Sinapate in the cytosol. sinapoyl aldehyde:NADP oxidoreductase, encoded by WP_001339595.1 or BF02_RS16835.
- H2O + NAD+ + Sinapaldehyde <-> 2 H+ + NADH + Sinapate in the cytosol. sinapoyl aldehyde:NAD oxidoreductase, encoded by BF02_RS16835 or WP_001339595.1.